One subsystem of Eggerthella_lenta_ATCC_25559 (turnbaughlab/2022_Elenta_metabolicReconstructions), a genome-scale metabolic model of Eggerthella lenta: 14 reactions and 38 genes.

1. N-acetylmannosamine 6-phosphate epimerase, EC 5.1.3.9
   N-acetyl-D-mannosamine 6-phosphate(2-) <=> N-acetyl-D-glucosamine 6-phosphate(2-)  (cytosol)
   Genes: Eggerthella_lenta_ATCC25559.CDS.1398_CDS or Eggerthella_lenta_ATCC25559.CDS.1398

2. N-Acetylglucosamine-6-Phosphate Deacetylase, EC 3.5.1.25
   N-acetyl-D-glucosamine 6-phosphate(2-) + Water => acetate + D-Glucosamine 6-phosphate  (cytosol)
   Genes: Eggerthella_lenta_ATCC25559.CDS.1396 or Eggerthella_lenta_ATCC25559.CDS.1396_CDS

3. Glucosamine-6-Phosphate Deaminase, EC 3.5.99.6
   D-Glucosamine 6-phosphate + Water => D-Fructose 6-phosphate + Ammonium  (cytosol)
   Genes: Eggerthella_lenta_ATCC25559.CDS.1395 or Eggerthella_lenta_ATCC25559.CDS.1395_CDS

4. Glutamine-Fructose-6-Phosphate Transaminase, EC 2.6.1.16
   D-Fructose 6-phosphate + L-glutamine => D-Glucosamine 6-phosphate + L-glutamate  (cytosol)
   Genes: (Eggerthella_lenta_ATCC25559.CDS.2581_CDS or Eggerthella_lenta_ATCC25559.CDS.2581) or (Eggerthella_lenta_ATCC25559.CDS.521_CDS or Eggerthella_lenta_ATCC25559.CDS.521)

5. UDPglucosamine 4-epimerase
   UDP-glucosamine <=> UDP-galactosamine  (cytosol)
   Genes: Eggerthella_lenta_ATCC25559.CDS.1328 or Eggerthella_lenta_ATCC25559.CDS.2533 or Eggerthella_lenta_ATCC25559.CDS.1328_CDS or Eggerthella_lenta_ATCC25559.CDS.2533_CDS

6. UDP-N-Acetylglucosamine Diphosphorylase, EC 2.7.7.23
   N-Acetyl-D-glucosamine 1-phosphate + proton + UTP => Diphosphate + UDP-N-acetyl-alpha-D-glucosamine(2-)  (cytosol)
   Genes: (Eggerthella_lenta_ATCC25559.CDS.2165_CDS or Eggerthella_lenta_ATCC25559.CDS.2165) and (Eggerthella_lenta_ATCC25559.CDS.2165 or Eggerthella_lenta_ATCC25559.CDS.2165_CDS)

7. UDP-N-acetylglucosamine 2-epimerase, EC 5.1.3.14
   UDP-N-acetyl-alpha-D-glucosamine(2-) <=> UDP-N-acetyl-D-mannosamine  (cytosol)
   Genes: Eggerthella_lenta_ATCC25559.CDS.3229 or Eggerthella_lenta_ATCC25559.CDS.216_CDS or Eggerthella_lenta_ATCC25559.CDS.2549_CDS or Eggerthella_lenta_ATCC25559.CDS.216 or Eggerthella_lenta_ATCC25559.CDS.3229_CDS or Eggerthella_lenta_ATCC25559.CDS.2549

8. beta-1,4-N-acetylmannosaminyltransferase
   UDP-N-acetyl-D-mannosamine + Undecaprenyl diphospho N-acetyl-glucosamine <=> N-Acetyl-beta-D-mannosaminyl-1,4-N-acetyl-D- glucosaminyldiphosphoundecaprenol + proton + UDP  (cytosol)
   Genes: Eggerthella_lenta_ATCC25559.CDS.2550 or Eggerthella_lenta_ATCC25559.CDS.2550_CDS

9. UDP-N-acetyl-D-glucosamine 2-epimerase (Hydrolysis), EC 3.2.1.183, 5.1.3.14, 5.1.3.7
   Water + UDP-N-acetyl-alpha-D-glucosamine(2-) <=> N-acetyl-D-mannosamine + proton + UDP  (cytosol)
   Genes: Eggerthella_lenta_ATCC25559.CDS.3229 or Eggerthella_lenta_ATCC25559.CDS.216_CDS or Eggerthella_lenta_ATCC25559.CDS.2549_CDS or Eggerthella_lenta_ATCC25559.CDS.216 or Eggerthella_lenta_ATCC25559.CDS.3229_CDS or Eggerthella_lenta_ATCC25559.CDS.2549

10. N-acetylneuraminate synthase
   N-acetyl-D-mannosamine + Water + Phosphoenolpyruvate => N-acetylneuraminate + hydrogenphosphate  (cytosol)
   Genes: Eggerthella_lenta_ATCC25559.CDS.2532 or Eggerthella_lenta_ATCC25559.CDS.2397 or Eggerthella_lenta_ATCC25559.CDS.2532_CDS or Eggerthella_lenta_ATCC25559.CDS.2397_CDS

11. CMP Sialic Acid Synthase
   N-acetylneuraminate + CTP => CMP-N-acetyl-beta-neuraminate(2-) + Diphosphate  (cytosol)
   Genes: Eggerthella_lenta_ATCC25559.CDS.2534_CDS or Eggerthella_lenta_ATCC25559.CDS.2531 or Eggerthella_lenta_ATCC25559.CDS.2534 or Eggerthella_lenta_ATCC25559.CDS.2531_CDS or Eggerthella_lenta_ATCC25559.CDS.2396 or Eggerthella_lenta_ATCC25559.CDS.2396_CDS

12. UDP-N-Acetylglucosamine 4-Epimerase, EC 5.1.3.2, 5.1.3.7
   UDP-N-acetyl-alpha-D-glucosamine(2-) <=> UDP-N-acetyl-D-galactosamine(2-)  (cytosol)
   Genes: Eggerthella_lenta_ATCC25559.CDS.2533 or Eggerthella_lenta_ATCC25559.CDS.1328 or Eggerthella_lenta_ATCC25559.CDS.2533_CDS or Eggerthella_lenta_ATCC25559.CDS.1328_CDS

13. UDP-N-acetylglucosamine 1-carboxyvinyltransferase (EC 2.5.1.7)
   Phosphoenolpyruvate + UDP-N-acetyl-alpha-D-glucosamine(2-) <=> hydrogenphosphate + UDP-N-acetyl-3-O-(1-carboxyvinyl)-D-glucosamine  (cytosol)
   Genes: Eggerthella_lenta_ATCC25559.CDS.2641_CDS or Eggerthella_lenta_ATCC25559.CDS.2641

14. UDPgalactopyranose mutase, EC 5.4.99.9
   UDP-D-galactose(2-) => UDP-D-galacto-1,4-furanose  (cytosol)
   Genes: Eggerthella_lenta_ATCC25559.CDS.77_CDS or Eggerthella_lenta_ATCC25559.CDS.77

Subsystem: Aminosugar metabolism